Pseudogracilibacillus_sp_MAG_01_testmultiplegenomes (TheMEMOLab/SalmonMicrobialGenomeAtlas_SMGA): Valine, leucine, and isoleucine metabolism
Organism: an organism or community that the file does not name
18 reactions and 18 genes.

reaction | equation | compartment | EC | gene rule | PMID
ACOAD20: (S)-2-methylbutanoyl-CoA:oxygen 2,3-oxidoreductase | 2 2-methylbutanoyl-CoA(4-) + O2 => 2 2-methylcrotonoyl-CoA(4-) + 2 H2O | cytosol | 1.3.99.2 | Pseudogracilibacillus_sp._MAG_01__testmultiplegenomes.RAST.CDS.541 or Pseudogracilibacillus_sp._MAG_01__testmultiplegenomes.RAST.CDS.1485 | -
ACOADH2: acyl-CoA dehydrogenase (Isobutiryl-CoA) | 2 isobutyryl-CoA(4-) + O2 => 2 2-Methylprop-2-enoyl-CoA + 2 H2O | cytosol | 1.3.99.2 | Pseudogracilibacillus_sp._MAG_01__testmultiplegenomes.RAST.CDS.541 or Pseudogracilibacillus_sp._MAG_01__testmultiplegenomes.RAST.CDS.1485 | -
HIBD: 3 hydroxyisobutyrate dehydrogenase | 3-hydroxy-2-methylpropanoate + NAD+ => 2-methyl-3-oxopropanoate + H+ + NADH | cytosol | - | Pseudogracilibacillus_sp._MAG_01__testmultiplegenomes.RAST.CDS.1549 | -
ILETA: Isoleucine Transaminase | 2-Oxoglutarate + L-isoleucine <=> 3-methyl-2-oxopentanoate + L-glutamate | cytosol | 2.6.1.42 | Pseudogracilibacillus_sp._MAG_01__testmultiplegenomes.RAST.CDS.1179 | -
3MOPDC2: 3 methyl 2 oxopentanoate decarboxylase | 3-methyl-2-oxopentanoate + H+ + Thiamine diphosphate => 2-Methyl-1-hydroxybutyl-TPP + CO2 | cytosol | - | Pseudogracilibacillus_sp._MAG_01__testmultiplegenomes.RAST.CDS.382 | -
LEUTA: Leucine Transaminase | 2-Oxoglutarate + L-leucine <=> 4-methyl-2-oxopentanoate + L-glutamate | cytosol | 2.6.1.42, 2.6.1.6, 2.6.1.67 | Pseudogracilibacillus_sp._MAG_01__testmultiplegenomes.RAST.CDS.1179 | -
4MOPDC2: 4-methyl-2-oxopentanoate decarboxylase | 4-methyl-2-oxopentanoate + H+ + Thiamine diphosphate => 3-Methyl-1-hydroxybutyl-TPP + CO2 | cytosol | - | Pseudogracilibacillus_sp._MAG_01__testmultiplegenomes.RAST.CDS.382 | -
VALTA: Valine Transaminase | 2-Oxoglutarate + L-valine <=> 3-methyl-2-oxobutanoate + L-glutamate | cytosol | 2.6.1.42, 2.6.1.6 | Pseudogracilibacillus_sp._MAG_01__testmultiplegenomes.RAST.CDS.1179 | -
3MOBDC2: Branched-chain alpha-keto acid dehydrogenase, E1 component, beta subunit (EC 1.2.4.4) | 3-methyl-2-oxobutanoate + H+ + Thiamine diphosphate => 2-Methyl-1-hydroxypropyl-TPP + CO2 | cytosol | - | Pseudogracilibacillus_sp._MAG_01__testmultiplegenomes.RAST.CDS.382 | -
LPAMMPT | 2-Methyl-1-hydroxypropyl-TPP + lipoamide <=> S-(2-Methylpropanoyl)-dihydrolipoamide + Thiamine diphosphate | cytosol | - | Pseudogracilibacillus_sp._MAG_01__testmultiplegenomes.RAST.CDS.382 | -
ACHBPL: (S)-2-Aceto-2-hydroxybutanoate pyruvate-lyase (carboxylating) | 2-Oxobutanoate + Hydroxy ethyl Thiamin diphosphate <=> (S)-2-Aceto-2-hydroxybutanoate + Thiamine diphosphate | cytosol | - | Pseudogracilibacillus_sp._MAG_01__testmultiplegenomes.RAST.CDS.1297 and Pseudogracilibacillus_sp._MAG_01__testmultiplegenomes.RAST.CDS.1296 | -
ACLS_a: pyruvatethiamin diphosphate acetaldehydetransferase | H+ + Pyruvate + Thiamine diphosphate => CO2 + Hydroxy ethyl Thiamin diphosphate | cytosol | - | (Pseudogracilibacillus_sp._MAG_01__testmultiplegenomes.RAST.CDS.1296 and Pseudogracilibacillus_sp._MAG_01__testmultiplegenomes.RAST.CDS.1297) or (Pseudogracilibacillus_sp._MAG_01__testmultiplegenomes.RAST.CDS.1702 and Pseudogracilibacillus_sp._MAG_01__testmultiplegenomes.RAST.CDS.1701) | -
LPAMS: Lipoamide synthase | S-Acetyldihydrolipoamide + Thiamine diphosphate => Hydroxy ethyl Thiamin diphosphate + lipoamide | cytosol | - | Pseudogracilibacillus_sp._MAG_01__testmultiplegenomes.RAST.CDS.1701 and Pseudogracilibacillus_sp._MAG_01__testmultiplegenomes.RAST.CDS.1702 | -
IPPMIa: 3-isopropylmalate dehydratase | 3-Carboxy-2-hydroxy-4-methylpentanoate <=> 2-Isopropylmaleate + H2O | cytosol | 4.2.1.33 | (Pseudogracilibacillus_sp._MAG_01__testmultiplegenomes.RAST.CDS.914 or Pseudogracilibacillus_sp._MAG_01__testmultiplegenomes.RAST.CDS.1573) or ((Pseudogracilibacillus_sp._MAG_01__testmultiplegenomes.RAST.CDS.915 or Pseudogracilibacillus_sp._MAG_01__testmultiplegenomes.RAST.CDS.1574) and (Pseudogracilibacillus_sp._MAG_01__testmultiplegenomes.RAST.CDS.914 or Pseudogracilibacillus_sp._MAG_01__testmultiplegenomes.RAST.CDS.1573)) or (Pseudogracilibacillus_sp._MAG_01__testmultiplegenomes.RAST.CDS.1574 or Pseudogracilibacillus_sp._MAG_01__testmultiplegenomes.RAST.CDS.915) | -
IPPMIb: 2-isopropylmalate hydratase | 2-Isopropylmaleate + H2O <=> 3-Carboxy-3-hydroxy-4-methylpentanoate | cytosol | 4.2.1.33 | (Pseudogracilibacillus_sp._MAG_01__testmultiplegenomes.RAST.CDS.1573 or Pseudogracilibacillus_sp._MAG_01__testmultiplegenomes.RAST.CDS.914) or ((Pseudogracilibacillus_sp._MAG_01__testmultiplegenomes.RAST.CDS.915 or Pseudogracilibacillus_sp._MAG_01__testmultiplegenomes.RAST.CDS.1574) and (Pseudogracilibacillus_sp._MAG_01__testmultiplegenomes.RAST.CDS.1573 or Pseudogracilibacillus_sp._MAG_01__testmultiplegenomes.RAST.CDS.914)) or (Pseudogracilibacillus_sp._MAG_01__testmultiplegenomes.RAST.CDS.915 or Pseudogracilibacillus_sp._MAG_01__testmultiplegenomes.RAST.CDS.1574) | -
MACCOAT: 2-Methylacetyl-CoA thiolase | 2-methylacetoacetyl-CoA(4-) + CoA => Acetyl-CoA + Propanoyl-CoA | cytosol | 2.3.1.16, 2.3.1.9 | Pseudogracilibacillus_sp._MAG_01__testmultiplegenomes.RAST.CDS.1434 or Pseudogracilibacillus_sp._MAG_01__testmultiplegenomes.RAST.CDS.742 | -
MCCCr: Methylcrotonyl-CoA carboxylase | 3-methylbut-2-enoyl-CoA(4-) + ATP + Bicarbonate <=> trans-3-methylglutaconyl-CoA(5-) + ADP + H+ + phosphate | cytosol | - | Pseudogracilibacillus_sp._MAG_01__testmultiplegenomes.RAST.CDS.1698 or Pseudogracilibacillus_sp._MAG_01__testmultiplegenomes.RAST.CDS.478 | -
MGCOAH: (S)-3-Hydroxy-3-methylglutaryl-CoA hydro-lyase | Hydroxymethylglutaryl-CoA <=> trans-3-methylglutaconyl-CoA(5-) + H2O | cytosol | - | Pseudogracilibacillus_sp._MAG_01__testmultiplegenomes.RAST.CDS.1697 | -